Keratan sulfate degradation in Homo sapiens
Subsystem of blankName (saracardoso/Metabolic_Models), a genome-scale metabolic model of Homo sapiens. It holds 76 reactions and 13 genes.

reaction | equation | compartment | EC | gene rule | PMID
MAR07373 | H2O + keratan sulfate I -> 6-deoxy-L-galactose + keratan sulfate I, degradation product 1 | extracellular | 3.2.1.51 | FUCA2 or FUCA1 | -
MAR07375 | H2O + keratan sulfate I -> 6-deoxy-L-galactose + keratan sulfate I, degradation product 1 | lysosome | 3.2.1.51 | FUCA2 or FUCA1 | -
MAR07376 | H2O + keratan sulfate I, degradation product 1 -> [protein]-L-asparagine + keratan sulfate I, degradation product 2 | lysosome | 3.5.1.26 | AGA | -
MAR07377 | H2O + keratan sulfate I, degradation product 2 -> keratan sulfate I, degradation product 3 + N-acetylglucosamine | lysosome | 3.2.1.96 | ENGASE | -
MAR07378 | H2O + keratan sulfate I, degradation product 3 -> keratan sulfate I, degradation product 4 + N-acetylneuraminate | lysosome | 3.1.6.4, 3.2.1.18, 3.2.1.23, 3.4.16.5 | CTSA and GALNS and GLB1 and NEU1 | -
MAR07379 | H2O + keratan sulfate I, degradation product 4 -> H+ + keratan sulfate I, degradation product 5 + sulfate | lysosome | 3.1.6.4, 3.2.1.18, 3.2.1.23, 3.4.16.5 | CTSA and GALNS and GLB1 and NEU1 | -
MAR07380 | 2 H2O + keratan sulfate I, degradation product 5 -> 2 galactose + keratan sulfate I, degradation product 6 | lysosome | 3.1.6.4, 3.2.1.18, 3.2.1.23, 3.4.16.5 | CTSA and GALNS and GLB1 and NEU1 | -
MAR07381 | H2O + keratan sulfate I, degradation product 6 -> H+ + keratan sulfate I, degradation product 7 + sulfate | lysosome | 3.1.6.14 | GNS | -
MAR07383 | 2 H2O + keratan sulfate I, degradation product 7 -> keratan sulfate I, degradation product 8 + 2 N-acetylglucosamine | lysosome | 3.2.1.52 | HEXB or HEXD or HEXA | -
MAR07384 | H2O + keratan sulfate I, degradation product 8 -> galactose + keratan sulfate I, degradation product 9 | lysosome | 3.1.6.4, 3.2.1.18, 3.2.1.23, 3.4.16.5 | CTSA and GALNS and GLB1 and NEU1 | -
MAR07385 | H2O + keratan sulfate I, degradation product 9 -> H+ + keratan sulfate I, degradation product 10 + sulfate | lysosome | 3.1.6.14 | GNS | -
MAR07386 | H2O + keratan sulfate I, degradation product 10 -> keratan sulfate I, degradation product 11 + N-acetylglucosamine | lysosome | 3.2.1.52 | HEXB or HEXD or HEXA | -
MAR07388 | H2O + keratan sulfate I, degradation product 11 -> galactose + keratan sulfate I, degradation product 12 | lysosome | 3.1.6.4, 3.2.1.18, 3.2.1.23, 3.4.16.5 | CTSA and GALNS and GLB1 and NEU1 | -
MAR07389 | H2O + keratan sulfate I, degradation product 12 -> H+ + keratan sulfate I, degradation product 13 + sulfate | lysosome | 3.1.6.14 | GNS | -
MAR07390 | H2O + keratan sulfate I, degradation product 13 -> keratan sulfate I, degradation product 14 + N-acetylglucosamine | lysosome | 3.2.1.52 | HEXB or HEXD or HEXA | -
MAR07392 | H2O + keratan sulfate I, degradation product 14 -> galactose + keratan sulfate I, degradation product 15 | lysosome | 3.1.6.4, 3.2.1.18, 3.2.1.23, 3.4.16.5 | CTSA and GALNS and GLB1 and NEU1 | -
MAR07393 | H2O + keratan sulfate I, degradation product 15 -> H+ + keratan sulfate I, degradation product 16 + sulfate | lysosome | 3.1.6.14 | GNS | -
MAR07394 | H2O + keratan sulfate I, degradation product 16 -> keratan sulfate I, degradation product 17 + N-acetylglucosamine | lysosome | 3.2.1.52 | HEXB or HEXD or HEXA | -
MAR07396 | H2O + keratan sulfate I, degradation product 17 -> galactose + keratan sulfate I, degradation product 18 | lysosome | 3.1.6.4, 3.2.1.18, 3.2.1.23, 3.4.16.5 | CTSA and GALNS and GLB1 and NEU1 | -
MAR07397 | H2O + keratan sulfate I, degradation product 18 -> H+ + keratan sulfate I, degradation product 19 + sulfate | lysosome | 3.1.6.14 | GNS | -
MAR07399 | H2O + keratan sulfate I, degradation product 19 -> keratan sulfate I, degradation product 20 + N-acetylglucosamine | lysosome | 3.2.1.52 | HEXB or HEXD or HEXA | -
MAR07400 | H2O + keratan sulfate I, degradation product 20 -> galactose + keratan sulfate I, degradation product 21 | lysosome | 3.1.6.4, 3.2.1.18, 3.2.1.23, 3.4.16.5 | CTSA and GALNS and GLB1 and NEU1 | -
MAR07401 | H2O + keratan sulfate I, degradation product 21 -> H+ + keratan sulfate I, degradation product 22 + sulfate | lysosome | 3.1.6.14 | GNS | -
MAR07402 | H2O + keratan sulfate I, degradation product 22 -> keratan sulfate I, degradation product 23 + N-acetylglucosamine | lysosome | 3.2.1.52 | HEXB or HEXD or HEXA | -
MAR07404 | H2O + keratan sulfate I, degradation product 23 -> galactose + keratan sulfate I, degradation product 24 | lysosome | 3.1.6.4, 3.2.1.18, 3.2.1.23, 3.4.16.5 | CTSA and GALNS and GLB1 and NEU1 | -
MAR07405 | H2O + keratan sulfate I, degradation product 24 -> H+ + keratan sulfate I, degradation product 25 + sulfate | lysosome | 3.1.6.14 | GNS | -
MAR07406 | H2O + keratan sulfate I, degradation product 25 -> keratan sulfate I, degradation product 26 + N-acetylglucosamine | lysosome | 3.2.1.52 | HEXB or HEXD or HEXA | -
MAR07408 | H2O + keratan sulfate I, degradation product 26 -> galactose + keratan sulfate I, degradation product 27 | lysosome | 3.1.6.4, 3.2.1.18, 3.2.1.23, 3.4.16.5 | CTSA and GALNS and GLB1 and NEU1 | -
MAR07409 | H2O + keratan sulfate I, degradation product 27 -> H+ + keratan sulfate I, degradation product 28 + sulfate | lysosome | 3.1.6.14 | GNS | -
MAR07410 | H2O + keratan sulfate I, degradation product 28 -> keratan sulfate I, degradation product 29 + N-acetylglucosamine | lysosome | 3.2.1.52 | HEXB or HEXD or HEXA | -
MAR07412 | H2O + keratan sulfate I, degradation product 29 -> galactose + keratan sulfate I, degradation product 30 | lysosome | 3.1.6.4, 3.2.1.18, 3.2.1.23, 3.4.16.5 | CTSA and GALNS and GLB1 and NEU1 | -
MAR07413 | H2O + keratan sulfate I, degradation product 30 -> H+ + keratan sulfate I, degradation product 31 + sulfate | lysosome | 3.1.6.14 | GNS | -
MAR07414 | H2O + keratan sulfate I, degradation product 31 -> keratan sulfate I, degradation product 32 + N-acetylglucosamine | lysosome | 3.2.1.52 | HEXB or HEXD or HEXA | -
MAR07416 | H2O + keratan sulfate I, degradation product 32 -> galactose + keratan sulfate I, degradation product 33 | lysosome | 3.1.6.4, 3.2.1.18, 3.2.1.23, 3.4.16.5 | CTSA and GALNS and GLB1 and NEU1 | -
MAR07417 | H2O + keratan sulfate I, degradation product 33 -> H+ + keratan sulfate I, degradation product 34 + sulfate | lysosome | 3.1.6.14 | GNS | -
MAR07419 | H2O + keratan sulfate I, degradation product 34 -> keratan sulfate I, degradation product 35 + N-acetylglucosamine | lysosome | 3.2.1.52 | HEXB or HEXD or HEXA | -
MAR07420 | H2O + keratan sulfate I, degradation product 35 -> galactose + keratan sulfate I, degradation product 36 | lysosome | 3.1.6.4, 3.2.1.18, 3.2.1.23, 3.4.16.5 | CTSA and GALNS and GLB1 and NEU1 | -
MAR07421 | H2O + keratan sulfate I, degradation product 36 -> H+ + keratan sulfate I, degradation product 37 + sulfate | lysosome | 3.1.6.14 | GNS | -
MAR07422 | H2O + keratan sulfate I, degradation product 37 -> keratan sulfate I, degradation product 38 + N-acetylglucosamine | lysosome | 3.2.1.52 | HEXB or HEXD or HEXA | -
MAR07424 | H2O + keratan sulfate I, degradation product 38 -> galactose + keratan sulfate I, degradation product 39 | lysosome | 3.1.6.4, 3.2.1.18, 3.2.1.23, 3.4.16.5 | CTSA and GALNS and GLB1 and NEU1 | -
MAR07425 | H2O + keratan sulfate I, degradation product 39 -> keratan sulfate I, degradation product 40 + N-acetylglucosamine | lysosome | 3.2.1.52 | HEXB or HEXD or HEXA | -
MAR07426 | H2O + keratan sulfate I, degradation product 40 -> galactose + keratan sulfate I, degradation product 41 | lysosome | 3.1.6.4, 3.2.1.18, 3.2.1.23, 3.4.16.5 | CTSA and GALNS and GLB1 and NEU1 | -
MAR07427 | H2O + keratan sulfate I, degradation product 41 -> (alpha-D-mannosyl)2-beta-D-mannosyl-N-acetylglucosamine + N-acetylglucosamine | lysosome | 3.2.1.52 | HEXB or HEXD or HEXA | -
MAR07423 | 2 H2O + keratan sulfate I, degradation product 36 -> H+ + keratan sulfate I, degradation product 38 + N-acetylglucosamine + sulfate | lysosome | 3.2.1.52 | HEXB or HEXD or HEXA | -
MAR07418 | 2 H2O + keratan sulfate I, degradation product 33 -> H+ + keratan sulfate I, degradation product 35 + N-acetylglucosamine + sulfate | lysosome | 3.2.1.52 | HEXB or HEXD or HEXA | -
MAR07415 | 2 H2O + keratan sulfate I, degradation product 30 -> H+ + keratan sulfate I, degradation product 32 + N-acetylglucosamine + sulfate | lysosome | 3.2.1.52 | HEXB or HEXD or HEXA | -
MAR07411 | 2 H2O + keratan sulfate I, degradation product 27 -> H+ + keratan sulfate I, degradation product 29 + N-acetylglucosamine + sulfate | lysosome | 3.2.1.52 | HEXB or HEXD or HEXA | -
MAR07407 | 2 H2O + keratan sulfate I, degradation product 24 -> H+ + keratan sulfate I, degradation product 26 + N-acetylglucosamine + sulfate | lysosome | 3.2.1.52 | HEXB or HEXD or HEXA | -
MAR07403 | 2 H2O + keratan sulfate I, degradation product 21 -> H+ + keratan sulfate I, degradation product 23 + N-acetylglucosamine + sulfate | lysosome | 3.2.1.52 | HEXB or HEXD or HEXA | -
MAR07398 | 2 H2O + keratan sulfate I, degradation product 18 -> H+ + keratan sulfate I, degradation product 20 + N-acetylglucosamine + sulfate | lysosome | 3.2.1.52 | HEXB or HEXD or HEXA | -
MAR07395 | 2 H2O + keratan sulfate I, degradation product 15 -> H+ + keratan sulfate I, degradation product 17 + N-acetylglucosamine + sulfate | lysosome | 3.2.1.52 | HEXB or HEXD or HEXA | -
MAR07391 | 2 H2O + keratan sulfate I, degradation product 12 -> H+ + keratan sulfate I, degradation product 14 + N-acetylglucosamine + sulfate | lysosome | 3.2.1.52 | HEXB or HEXD or HEXA | -
MAR07387 | 2 H2O + keratan sulfate I, degradation product 9 -> H+ + keratan sulfate I, degradation product 11 + N-acetylglucosamine + sulfate | lysosome | 3.2.1.52 | HEXB or HEXD or HEXA | -
MAR07382 | 3 H2O + keratan sulfate I, degradation product 6 -> H+ + keratan sulfate I, degradation product 8 + 2 N-acetylglucosamine + sulfate | lysosome | 3.2.1.52 | HEXB or HEXD or HEXA | -
MAR07455 | H2O + keratan sulfate II (core 2-linked) -> keratan sulfate II (core 2-linked), degradation product 1 + N-acetylneuraminate | lysosome | 3.1.6.4, 3.2.1.18, 3.2.1.23, 3.4.16.5 | CTSA and GALNS and GLB1 and NEU1 | -
MAR07456 | H2O + keratan sulfate II (core 2-linked), degradation product 1 -> H+ + keratan sulfate II (core 2-linked), degradation product 2 + sulfate | lysosome | 3.1.6.4, 3.2.1.18, 3.2.1.23, 3.4.16.5 | CTSA and GALNS and GLB1 and NEU1 | -
MAR07457 | 2 H2O + keratan sulfate II (core 2-linked), degradation product 2 -> 2 galactose + keratan sulfate II (core 2-linked), degradation product 3 | lysosome | 3.1.6.4, 3.2.1.18, 3.2.1.23, 3.4.16.5 | CTSA and GALNS and GLB1 and NEU1 | -
MAR07458 | H2O + keratan sulfate II (core 2-linked), degradation product 3 -> H+ + keratan sulfate II (core 2-linked), degradation product 4 + sulfate | lysosome | 3.1.6.14 | GNS | -
MAR07460 | H2O + keratan sulfate II (core 2-linked), degradation product 4 -> keratan sulfate II (core 2-linked), degradation product 5 + N-acetylglucosamine | lysosome | 3.2.1.52 | HEXB or HEXD or HEXA | -
MAR07461 | H2O + keratan sulfate II (core 2-linked), degradation product 5 -> galactose + keratan sulfate II (core 2-linked), degradation product 6 | lysosome | 3.1.6.4, 3.2.1.18, 3.2.1.23, 3.4.16.5 | CTSA and GALNS and GLB1 and NEU1 | -
MAR07462 | 2 H2O + keratan sulfate II (core 2-linked), degradation product 6 -> H+ + keratan sulfate II (core 2-linked), degradation product 8 + N-acetylglucosamine + sulfate | lysosome | 3.2.1.52 | HEXB or HEXD or HEXA | -
MAR07465 | H2O + keratan sulfate II (core 2-linked), degradation product 8 -> galactose + keratan sulfate II (core 2-linked), degradation product 9 | lysosome | 3.1.6.4, 3.2.1.18, 3.2.1.23, 3.4.16.5 | CTSA and GALNS and GLB1 and NEU1 | -
MAR07466 | H2O + keratan sulfate II (core 2-linked), degradation product 9 -> F1alpha + N-acetylglucosamine | lysosome | 3.2.1.52 | HEXB or HEXD or HEXA | -
MAR07467 | F1alpha + H2O -> core 6 + galactose | lysosome | 3.1.6.4, 3.2.1.18, 3.2.1.23, 3.4.16.5 | CTSA and GALNS and GLB1 and NEU1 | -
MAR07468 | core 6 + H2O -> N-acetylglucosamine + Tn-antigen | lysosome | - | - | -
MAR07469 | H+ + Tn-antigen + UDP -> [protein]-L-serine + UDP-N-acetyl-D-galactosamine | lysosome | 3.2.1.49 | NAGA | -
N-Acetylgalactosaminidase, Alpha- | H+ + Tn-antigen + UDP -> UDP-N-acetyl-D-galactosamine + Protein-Linked Serine Or Threonine Residue (O-Glycosylation Site) | lysosome | 3.2.1.49 | NAGA | 2174888, 2551294
MAR07463 | H2O + keratan sulfate II (core 2-linked), degradation product 6 -> H+ + keratan sulfate II (core 2-linked), degradation product 7 + sulfate | lysosome | 3.1.6.14 | GNS | -
MAR07464 | H2O + keratan sulfate II (core 2-linked), degradation product 7 -> keratan sulfate II (core 2-linked), degradation product 8 + N-acetylglucosamine | lysosome | 3.2.1.52 | HEXB or HEXD or HEXA | -
MAR07459 | 2 H2O + keratan sulfate II (core 2-linked), degradation product 3 -> H+ + keratan sulfate II (core 2-linked), degradation product 5 + N-acetylglucosamine + sulfate | lysosome | 3.2.1.52 | HEXB or HEXD or HEXA | -
MAR07484 | H2O + keratan sulfate II (core 4-linked) -> keratan sulfate II (core 4-linked), degradation product 1 + N-acetylneuraminate | lysosome | 3.1.6.4, 3.2.1.18, 3.2.1.23, 3.4.16.5 | CTSA and GALNS and GLB1 and NEU1 | -
MAR07485 | H2O + keratan sulfate II (core 4-linked), degradation product 1 -> H+ + keratan sulfate II (core 4-linked), degradation product 2 + sulfate | lysosome | 3.1.6.4, 3.2.1.18, 3.2.1.23, 3.4.16.5 | CTSA and GALNS and GLB1 and NEU1 | -
MAR07486 | 2 H2O + keratan sulfate II (core 4-linked), degradation product 2 -> 2 galactose + keratan sulfate II (core 4-linked), degradation product 3 | lysosome | 3.1.6.4, 3.2.1.18, 3.2.1.23, 3.4.16.5 | CTSA and GALNS and GLB1 and NEU1 | -
MAR07487 | H2O + keratan sulfate II (core 4-linked), degradation product 3 -> H+ + keratan sulfate II (core 4-linked), degradation product 4 + sulfate | lysosome | 3.1.6.14 | GNS | -
MAR07489 | 2 H2O + keratan sulfate II (core 4-linked), degradation product 4 -> keratan sulfate II (core 2-linked), degradation product 5 + 2 N-acetylglucosamine | lysosome | 3.2.1.52 | HEXB or HEXD or HEXA | -
MAR07488 | 3 H2O + keratan sulfate II (core 4-linked), degradation product 3 -> H+ + keratan sulfate II (core 2-linked), degradation product 5 + 2 N-acetylglucosamine + sulfate | lysosome | 3.2.1.52 | HEXB or HEXD or HEXA | -